A KEGG organism pathway
Organism: Haemophilus influenzae R2866 (nontypeable) (Prokaryotes > Bacteria > other Gammaproteobacteria > Haemophilus)
Genes are placed on KEGG's reference pathway by orthology. The organism may not use every step.

Reaction sequence 1 (genes listed for only part of it)
1) Pyruvate => (R)-2-Methylmalate. Reaction R07399. No gene is listed for this step.
2) (R)-2-Methylmalate <=> 2-Methylmaleate. (R)-2-Methylmalate <=> 2-Methylmaleate + H2O (R03896, EC 4.2.1.35). Catalysed by 3-isopropylmalate/(R)-2-methylmalate dehydratase large subunit: leuC (R2866_1395); 3-isopropylmalate/(R)-2-methylmalate dehydratase small subunit: leuD (R2866_1394).
3) 2-Methylmaleate <=> D-erythro-3-Methylmalate. 2-Methylmaleate + H2O <=> D-erythro-3-Methylmalate (R03898, EC 4.2.1.35). Catalysed by 3-isopropylmalate/(R)-2-methylmalate dehydratase large subunit: leuC; 3-isopropylmalate/(R)-2-methylmalate dehydratase small subunit: leuD.
4) D-erythro-3-Methylmalate <=> 2-Oxobutanoate. 2-Oxobutanoate + CO2 + NADH + H+ <=> D-erythro-3-Methylmalate + NAD+ (R00994, EC 1.1.1.85). Catalysed by 3-isopropylmalate dehydrogenase: leuB (R2866_1396).

Further reactions
- Pyruvate => (S)-2-Acetolactate. (S)-2-Acetolactate + CO2 <=> 2 Pyruvate (R00226, EC 2.2.1.6). Catalysed by acetolactate synthase I/II/III large subunit: ilvI (R2866_1118); acetolactate synthase I/III small subunit: ilvH (R2866_1117).
- Itaconate <=> Itaconyl-CoA. ATP + Itaconate + CoA <=> ADP + Orthophosphate + Itaconyl-CoA (R02404, EC 6.2.1.5). Catalysed by succinyl-CoA synthetase alpha subunit: sucD (R2866_1206); succinyl-CoA synthetase beta subunit: sucC (R2866_1207).

The pathway described above: C5-Branched dibasic acid metabolism - Haemophilus influenzae R2866 (nontypeable)
KEGG pathway hiz00660
Class: Metabolism > Carbohydrate metabolism
